One subsystem of AGORA2 Clostridium perfringens C str JGS1495, a genome-scale metabolic model of Clostridium perfringens C str JGS1495, version 2.01: 7 reactions and 13 genes.

1. formimidoylglutamase, EC 3.5.3.8
   N-Formimidoyl-L-glutamate + H2O + H+ -> Formamide + L-glutamate  (cytosol)
   Genes: CPC_RS12720
   MetaNetX MNXR33152

2. Histidase, EC 4.3.1.3
   L-histidine -> Ammonium + Urocanate  (cytosol)
   Genes: WP_003454049.1
   MetaNetX MNXR83116

3. Histidine Decarboxylase, EC 4.1.1.22, 4.1.1.28
   H+ + L-histidine -> CO2 + Histamine  (cytosol)
   Genes: WP_003449341.1
   Rhea 20843; KEGG R01167; MetaNetX MNXR100581

4. histidinol-phosphatase, EC 3.1.3.15
   H2O + L-Histidinol phosphate -> L-Histidinol + phosphate  (cytosol)
   Genes: WP_003448688.1 or WP_003448814.1 or CPC_RS01390 or WP_042258429.1 or WP_003451264.1 or CPC_RS02455
   MetaNetX MNXR2969

5. imidazoleglycerol-phosphate dehydratase, EC 4.2.1.19
   D-erythro-1-(Imidazol-4-yl)glycerol 3-phosphate -> H2O + 3-(Imidazol-4-yl)-2-oxopropyl phosphate  (cytosol)
   Genes: CPC_RS11740
   MetaNetX MNXR3090

6. Imidazole Acetaldeyde Dehydrogenase, EC 1.2.1.3
   H2O + imidazole-4-acetaldehyde + NAD+ -> 2 H+ + imidazol-4-ylacetate + NADH  (cytosol)
   Genes: WP_003454429.1 or CPC_RS15815
   Rhea 31062; KEGG R04065; MetaNetX MNXR95745

7. N-Formyl-L-aspartate amidohydrolase
   H2O + N-Formyl-L-aspartate <-> L-aspartate + Formate  (cytosol)
   Genes: CPC_RS05080

Subsystem: Histidine metabolism